# Propanoate metabolism - Thermosynechococcus sp. CL-1
KEGG pathway thec00640
Organism: Thermosynechococcus sp. CL-1 (Prokaryotes > Bacteria > Cyanobacteriota > Thermosynechococcus)
Genes are placed on KEGG's reference pathway by orthology. The organism may not use every step.
Only part of this genome's gene assignments is listed here.
Class: Metabolism > Carbohydrate metabolism

[Reactions]
* (Z)-But-2-ene-1,2,3-tricarboxylate <=> (2S,3R)-3-Hydroxybutane-1,2,3-tricarboxylate. (2S,3R)-3-Hydroxybutane-1,2,3-tricarboxylate <=> (Z)-But-2-ene-1,2,3-tricarboxylate + H2O (R04425, EC 4.2.1.99). Catalysed by aconitate hydratase 2 / 2-methylisocitrate dehydratase: acnB (FFX45_10445).
* Propanoyl-CoA <=> Propionyladenylate. Propionyladenylate + CoA <=> AMP + Propanoyl-CoA (R00926, EC 6.2.1.1). Catalysed by acetyl-CoA synthetase: acs (FFX45_01565).
* Propionyladenylate <=> Propanoate. ATP + Propanoate <=> Diphosphate + Propionyladenylate (R01354, EC 6.2.1.1). Catalysed by acetyl-CoA synthetase: acs.
* 2-Oxobutanoate <=> Propanoyl-CoA. 2-Oxobutanoate + CoA <=> Propanoyl-CoA + Formate (R06987, EC 2.3.1.54). Catalysed by formate C-acetyltransferase: pflB (FFX45_01475).
* Enzyme N6-(dihydrolipoyl)lysine => Enzyme N6-(lipoyl)lysine. Enzyme N6-(dihydrolipoyl)lysine + NAD+ <=> Enzyme N6-(lipoyl)lysine + NADH + H+ (R07618, EC 1.8.1.4). Catalysed by dihydrolipoyl dehydrogenase: lpdA (FFX45_01660).
* Acetyl-CoA => Malonyl-CoA. ATP + Acetyl-CoA + HCO3- <=> ADP + Orthophosphate + Malonyl-CoA (R00742, EC 6.4.1.2). Catalysed by acetyl-CoA carboxylase, biotin carboxylase subunit: accC (FFX45_07560); acetyl-CoA carboxylase biotin carboxyl carrier protein: accB (FFX45_09680).
